Cardiolipin Biosynthesis CL(12:0/16:0/16:1(11Z)/26:1(11Z)) (SMP0006390, PW007188)

Organism: Saccharomyces cerevisiae
Category: Metabolite Pathway / Metabolic

Summary:
The biosynthesis of cardiolipin (CL) begins in the endoplasmic reticulum. Glycerone phosphate interacts with an NADPH resulting in the release of NADP and glycerol 3-phosphate. Glycerol 3-phosphate reacts with glycerol-3-phosphate O-acyltransferase resulting in the release of 1-acyl-sn-glycerol 3-phosphate (lysophosphatidic acid or LysoPA). The resulting compound reacts with an acyl-CoA via lysophosphatidate acyltransferase, resulting in the release of a phosphatidic acid (PA or 1,2-diacyl-sn-glycerol 3-phosphate). Phosphatidic acid is transported to the mitochondrial outer membrane. Once in, it gets transported into the mitochondrial inner membrane. The phosphatidic acid reacts with cytidine triphosphate through a phosphatidate cytidyltransferase resulting in the release of a CDP-diacylglycerol (CDP-DG). The resulting compound reacts with a glycerol 3-phosphate through a CDP-diacylglycerol-glycerol-3-phosphate 3-phosphatidyltransferase resulting in the release of cytidine monophosphate and phosphatidylglycerophosphate (PGP). PGP reacts with phosphatidylglycerophosphatase GEP4 resulting in the release of phosphatidylglycerol (PG). PG reacts with a CDP-DG through a cardiolipin synthase resulting in the release of CL and cytidine monophosphate. Cardiolipin remodelling begins with the removal of an acyl chain to form 1-monolysocardiolipin (1-MLCL) via the lipase Cld1p. This is followed by the enzyme Taz1p transferring an acyl chain from a phospholipid (e.g. phosphatidylcholine) to reform cardiolipin.

Proteins:
Glycerol-3-phosphate O-acyltransferase 2 (GPT2, P36148); Glycerol-3-phosphate O-acyltransferase 1 (SCT1, P32784); acyl-CoA:lyso-phospholipid acyltransferase (ALE1, Q08548); Probable 1-acyl-sn-glycerol-3-phosphate acyltransferase (SLC1, P33333); Lipase 4 (TGL4, P36165); Lysophosphatidic acid:oleoyl-CoA acyltransferase 1 (LOA1, Q06508); Lipase 5 (TGL5, Q12043); CDP-diacylglycerol--glycerol-3-phosphate 3-phosphatidyltransferase (PGS1, P25578); Phosphatidate cytidylyltransferase, mitochondrial (TAM41, P53230); Phosphatidylglycerophosphatase GEP4, mitochondrial (GEP4, P38812); Protein UPS1, mitochondrial (UPS1, Q05776); Mitochondrial distribution and morphology protein 34 (MDM34, P53083); Phosphatidate cytidylyltransferase (CDS1, P38221); Mitochondrial distribution and morphology protein 35 (MDM35, O60200); Maintenance of mitochondrial morphology protein 1 (MMM1, P41800); Mitochondrial distribution and morphology protein 10 (MDM10, P18409); Mitochondrial distribution and morphology protein 12 (MDM12, Q92328); Cardiolipin synthase (CMP-forming) (CRD1, Q07560); lipase Cldp1 (CENPK1137D_3078, N1P9W4); transacylase Taz1p (CENPK1137D_1833, N1NWI7)

Metabolites:
(2E)-Hexadecenoyl-CoA; 1-MLCL(0:0/16:0/16:0/16:0); 1-palmitoylglycerol 3-phosphate; 2-MLCL(16:0/16:0/16:0/0:0); CDP-DG(12:0/16:0); CDP-DG(16:1(11Z)/26:1(11Z)); CL(12:0/16:0/16:1(11Z)/26:1(11Z)); Coenzyme A; Cytidine monophosphate; Cytidine triphosphate; Glycerol 3-phosphate; Glycerone phosphate; Hydrogen Ion; NADP; NADPH; PA(12:0/16:0); PG(16:0/16:0); PGP(16:0/16:0); Palmityl-CoA; Phosphate; Pyrophosphate; Water

Steps:
1. Hydrogen Ion + Glycerone phosphate + NADPH => NADP + Glycerol 3-phosphate
2. (2E)-Hexadecenoyl-CoA + Glycerol 3-phosphate => Coenzyme A + 1-palmitoylglycerol 3-phosphate; enzyme: Glycerol-3-phosphate O-acyltransferase (GPT2, SCT1)
3. Palmityl-CoA + 1-palmitoylglycerol 3-phosphate => Coenzyme A + PA(12:0/16:0); enzyme: oleoyl-CoA: lysophosphatidate acyltransferase (LOA1, ALE1, TGL4, SLC1, TGL5)
4. Transport: PA(12:0/16:0) [Mitochondrial Outer Membrane] => PA(12:0/16:0) [Inner Membrane]; transporter: Ups1/Mdm35p heterodimer (UPS1, MDM35)
5. Transport: PA(12:0/16:0) [Endoplasmic Reticulum] => PA(12:0/16:0) [Mitochondrial Outer Membrane]; transporter: ERMES COMPLEX (MMM1, MDM12, MDM10, MDM34)
6. PA(12:0/16:0) + Cytidine triphosphate + Hydrogen Ion => CDP-DG(12:0/16:0) + Pyrophosphate; enzyme: Phosphatidate cytidylyltransferase (CDS1, TAM41); EC 2.7.7.41
7. CDP-DG(12:0/16:0) + Glycerol 3-phosphate => Cytidine monophosphate + PGP(16:0/16:0) + Hydrogen Ion; enzyme: CDP-diacylglycerol--glycerol-3-phosphate 3-phosphatidyltransferase (PGS1); EC 2.7.8.5
8. Water + PGP(16:0/16:0) => PG(16:0/16:0) + Phosphate; enzyme: Phosphatidylglycerophosphatase GEP4, mitochondrial (GEP4); EC 3.1.3.27
9. PG(16:0/16:0) + CDP-DG(16:1(11Z)/26:1(11Z)) => Cytidine monophosphate + Hydrogen Ion + CL(12:0/16:0/16:1(11Z)/26:1(11Z)); enzyme: Cardiolipin synthase (CMP-forming) (CRD1); EC 2.7.8.41
10. CL(12:0/16:0/16:1(11Z)/26:1(11Z)) => CL(12:0/16:0/16:1(11Z)/26:1(11Z)) (the change is not specified)
11. CL(12:0/16:0/16:1(11Z)/26:1(11Z)) => 1-MLCL(0:0/16:0/16:0/16:0); enzyme: lipase Cldp1 (CENPK1137D_3078)
12. 1-MLCL(0:0/16:0/16:0/16:0) => 2-MLCL(16:0/16:0/16:0/0:0)
13. 2-MLCL(16:0/16:0/16:0/0:0) => 2-MLCL(16:0/16:0/16:0/0:0) (the change is not specified)
14. 2-MLCL(16:0/16:0/16:0/0:0) => CL(12:0/16:0/16:1(11Z)/26:1(11Z)); enzyme: transacylase Taz1p (CENPK1137D_1833)

References:
PMID 8196651, PMID 7961476, PMID 15210723, PMID 7476212, PMID 8789261, PMID 9169874, PMID 11544256, PMID 8196765, PMID 24374639, PMID 7608137, PMID 1332308, PMID 8972579, PMID 8203164